Lactobacillus sp. UBA5800 (Tjmoutinho/Lactobacillus): genome-scale metabolic model of Lactobacillus sp. UBA5800
File 1946727.3.xml in the GitHub repository Tjmoutinho/Lactobacillus.

The model has 800 reactions, 892 metabolites and 303 genes. Metabolites by compartment: cytosol 801, extracellular 91.
The model file names no subsystems; reactions are grouped by the subsystem or pathway that their identifiers have in BiGG, VMH, KEGG or MetaCyc, so a group may be only a fragment of its pathway.

Subsystems (reactions, genes):
- Reactions with no subsystem: 251, 135
- Transport: 94, 53
- Exchange and demand reactions: 92, 0
- Purine metabolism: 30, 20
- Pyrimidine metabolism: 28, 19
- Porphyrin and chlorophyll metabolism: 23, 2
- Fatty acid biosynthesis: 18, 4
- Glycolysis / Gluconeogenesis: 12, 15
- Amino sugar and nucleotide sugar metabolism: 12, 9
- Pentose phosphate pathway: 12, 12
- Terpenoid backbone biosynthesis: 9, 7
- Starch and sucrose metabolism: 8, 7
- Galactose metabolism: 8, 8
- Glycine, serine and threonine metabolism: 8, 5
- Peptidoglycan biosynthesis: 7, 5
- Glycerophospholipid metabolism: 7, 5
- Thiamine metabolism: 7, 7
- Pyruvate metabolism: 7, 7
- Nicotinate and nicotinamide metabolism: 7, 6
- Fatty acid elongation: 6, 1
- Fructose and mannose metabolism: 6, 5
- Arginine and proline metabolism: 6, 4
- Anthocyanin biosynthesis: 6, 1
- One carbon pool by folate: 6, 3
- Ubiquinone and other terpenoid-quinone biosynthesis: 6, 0
- Pentose and glucuronate interconversions: 5, 5
- Pantothenate and CoA biosynthesis: 5, 2
- Alanine, aspartate and glutamate metabolism: 4, 3
- Primary bile acid biosynthesis: 4, 1
- Cysteine and methionine metabolism: 4, 5
- Atrazine degradation: 4, 2
- Retinol metabolism: 4, 3
- Glutathione metabolism: 4, 4
- Riboflavin metabolism: 3, 2
- Lysine biosynthesis: 3, 0
- Drug metabolism - cytochrome P450: 3, 2
- Propanoate metabolism: 3, 6
- D-Glutamine and D-glutamate metabolism: 3, 2
- Methane metabolism: 2, 4
- Vitamin B6 metabolism: 2, 1
- Phenylalanine, tyrosine and tryptophan biosynthesis: 2, 2
- Taurine and hypotaurine metabolism: 2, 3
- Fatty Acid Degradation: 2, 3
- Steroid biosynthesis: 2, 1
- Carbon fixation in photosynthetic organisms: 2, 2
- Arachidonic acid metabolism: 2, 1
- Ether lipid metabolism: 2, 1
- Lysine degradation: 2, 1
- Chloroalkane and chloroalkene degradation: 2, 2
- Naphthalene degradation: 2, 2
- D-Alanine metabolism: 2, 2
- Carotenoid biosynthesis: 2, 2
- Valine, leucine and isoleucine degradation: 2, 1
- Glycerolipid metabolism: 2, 5
- Tyrosine metabolism: 2, 3
- Folate biosynthesis: 2, 1
- (aminomethyl)phosphonate degradation: 1, 1
- beta-Alanine metabolism: 1, 1
- Phosphonate and phosphinate metabolism: 1, 1
- pyruvate fermentation to opines: 1, 1
- Phenylalanine metabolism: 1, 2
- poly(ribitol phosphate) wall teichoic acid biosynthesis I (B. subtilis): 1, 1
- Sphingolipid metabolism: 1, 1
- fructan biosynthesis: 1, 1
- citrate lyase activation: 1, 1
- Citrate cycle (TCA cycle): 1, 1
- Clavulanic acid biosynthesis: 1, 1
- Histidine metabolism: 1, 1
- Synthesis and degradation of ketone bodies: 1, 1
- Butanoate metabolism: 1, 2
- Streptomycin biosynthesis: 1, 2
- rubber biosynthesis: 1, 1
- Nitrogen metabolism: 1, 1
- sophoraflavanone G biosynthesis: 1, 1
- heterolactic fermentation: 1, 2
- ATP biosynthesis: 1, 5
- Lipopolysaccharide biosynthesis: 1, 1
- superpathway of methylglyoxal degradation: 1, 1
- dibenzothiophene desulfurization: 1, 1
- Cyanoamino acid metabolism: 1, 1
- Metabolism of xenobiotics by cytochrome P450: 1, 2
- Ascorbate and aldarate metabolism: 1, 1
- Glycosphingolipid biosynthesis - ganglio series: 1, 1
- vicianin bioactivation: 1, 1
- Drug metabolism - other enzymes: 1, 1
- C5-Branched dibasic acid metabolism: 1, 1
- sedoheptulose bisphosphate bypass: 1, 3
- pentose phosphate pathway (oxidative branch) I: 1, 1
- superpathway of pentose and pentitol degradation: 1, 1
- Glyoxylate and dicarboxylate metabolism: 1, 0
- Valine, leucine and isoleucine biosynthesis: 1, 0
- superpathway of chorismate metabolism: 1, 0
- L-isoleucine degradation I: 1, 0
- enterobacterial common antigen biosynthesis: 1, 0
- L-leucine degradation I: 1, 0

Biomass reaction GramPositiveBiomass auto biomass: 41.2914 ATP + 0.00793966 NAD + 0.00793966 NADP + 0.00793966 CoA + 0.00793966 FAD + 0.00793966 Pyridoxal phosphate + 0.00793966 S-Adenosyl-L-methionine + 0.261005 L-Glutamate + 0.00793966 Heme + 0.00793966 Mn2+ + 0.409331 Glycine + 0.00793966 Zn2+ + 0.267561 L-Alanine + 0.0424026 GTP + 0.323695 L-Lysine + 0.148326 L-Aspartate + 0.00793966 GSH + 0.00793966 Sulfate + 0.193398 L-Arginine + 0.0261242 CTP + 0.261005 L-Glutamine + 0.216753 L-Serine + 0.00793966 TPP + 0.00793966 Cu2+ + 0.113498 L-Methionine + 0.0282247 UTP + 0.00793966 Ca2+ + 0.0544956 L-Tryptophan + 0.176189 L-Phenylalanine + 41.257 H+ + 0.11104 L-Tyrosine + 0.056954 L-Cysteine + 0.00793966 Tetrahydrofolate + 0.00793966 Cl- + 0.34746 L-Leucine + 0.015362 dATP + 0.00793966 Putrescine + 0.0819482 L-Histidine + 0.161028 L-Proline + 0.148326 L-Asparagine + 0.00793966 Co2+ + 0.307716 L-Valine + 0.186842 L-Threonine + 0.00793966 Calomide + 0.00793966 10-Formyltetrahydrofolate + 0.00793966 K+ + 0.00793966 Riboflavin + 0.0115134 dGTP + 0.00793966 Mg + 0.00793966 Spermidine + 0.270429 L-Isoleucine + 0.00793966 5-Methyltetrahydrofolate + 0.0115134 dCTP + 0.015362 TTP + 0.00793966 Siroheme + 0.00180606 Bactoprenyl diphosphate + 0.00793966 Fe2+ + 0.00793966 fe3 + 0.00180606 tcam + 0.00793966 ACP + 0.00793966 2-Demethylmenaquinone 8 + 0.00793966 Menaquinone 8 + 0.00858713 phosphatidylethanolamine dioctadecanoyl + 0.00858713 Phosphatidylglycerol dioctadecanoyl + 0.00793966 Ubiquinone-8 + 0.00180606 Peptidoglycan polymer (n subunits) + 0.00180606 glycerol teichoic acid (n=45), linked, unsubstituted + 0.00180606 glycerol teichoic acid (n=45), linked, D-ala substituted + 0.00180606 glycerol teichoic acid (n=45), linked, glucose substituted + 0.00858713 Diisoheptadecanoylphosphatidylethanolamine + 0.00858713 Dianteisoheptadecanoylphosphatidylethanolamine + 0.00858713 Diisoheptadecanoylphosphatidylglycerol + 0.00858713 Dianteisoheptadecanoylphosphatidylglycerol + 0.00180606 Stearoyllipoteichoic acid (n=24), linked, unsubstituted + 0.00180606 Isoheptadecanoyllipoteichoic acid (n=24), linked, unsubstituted + 0.00180606 Anteisoheptadecanoyllipoteichoic acid (n=24), linked, unsubstituted + 0.00180606 Stearoyllipoteichoic acid (n=24), linked, glucose substituted + 0.00180606 Isoheptadecanoyllipoteichoic acid (n=24), linked, glucose substituted + 0.00180606 Anteisoheptadecanoyllipoteichoic acid (n=24), linked, glucose substituted + 0.00180606 Stearoyllipoteichoic acid (n=24), linked, N-acetyl-D-glucosamine + 0.00180606 Isoheptadecanoyllipoteichoic acid (n=24), linked, N-acetyl-D-glucosamine + 0.00180606 Anteisoheptadecanoyllipoteichoic acid (n=24), linked, N-acetyl-D-glucosamine + 0.00180606 Stearoyllipoteichoic acid (n=24), linked, D-alanine substituted + 0.00180606 Isoheptadecanoyllipoteichoic acid (n=24), linked, D-alanine substituted + 0.00180606 Anteisoheptadecanoyllipoteichoic acid (n=24), linked, D-alanine substituted + 0.00858713 Stearoylcardiolipin (B. subtilis) + 0.00858713 Isoheptadecanoylcardiolipin (B. subtilis) + 0.00858713 Anteisoheptadecanoylcardiolipin (B. subtilis) + Protein biosynthesis + DNA replication + RNA transcription => 45.354 H2O + 41.257 ADP + 41.2491 Phosphate + 0.184897 PPi + 0.00793966 Dimethylbenzimidazole + 0.00793966 Cobinamide + Biomass + 0.00793966 apo-ACP + 0.00722423 Peptidoglycan polymer (n-1 subunits)